Reactions with no subsystem in an organism or community that the file does not name (part 90 of 112)
Subsystem of modelKMX_HSA (edkerk/pcSecYeastSpecies), a genome-scale metabolic model of an organism or community that the file does not name. It holds 17131 reactions and 738 genes.

- 1311 ATP + 2622 H2O + 1311 GTP + 55 Val-tRNA(Val) + 36 Ile-tRNA(Ile) + 72 Leu-tRNA(Leu) + 10 Trp-tRNA(Trp) + 20 Met-tRNA(Met) + 13 Cys-tRNA(Cys) + 7 His-tRNA(His) + 22 Tyr-tRNA(Tyr) + 44 Ala-tRNA(Ala) + 31 Asn-tRNA(Asn) + 21 Gln-tRNA(Gln) + 49 Gly-tRNA(Gly) + 30 Lys-tRNA(Lys) + 37 Phe-tRNA(Phe) + 24 Pro-tRNA(Pro) + 54 Ser-tRNA(Ser) + 50 Thr-tRNA(Thr) + 28 Asp-tRNA(Asp) + 26 s_0428 + 26 s_0748 → 2622 H+ + 1311 ADP + 2622 phosphate + 1311 GDP + 55 tRNA(Val), cytoplasmic + 36 tRNA(Ile), cytoplasmic + 72 tRNA(Leu), cytoplasmic + 10 tRNA(Trp), cytoplasmic + 20 tRNA(Met), cytoplasmic + 13 tRNA(Cys), cytoplasmic + 7 tRNA(His), cytoplasmic + 22 tRNA(Tyr), cytoplasmic + 44 tRNA(Ala), cytoplasmic + 31 tRNA(Asn), cytoplasmic + 21 tRNA(Gln), cytoplasmic + 49 tRNA(Gly), cytoplasmic + 30 tRNA(Lys), cytoplasmic + 37 tRNA(Phe), cytoplasmic + 24 tRNA(Pro), cytoplasmic + 54 tRNA(Ser), cytoplasmic + 50 tRNA(Thr), cytoplasmic + 28 tRNA(Asp), cytoplasmic + KLMA 60256 peptide + 26 s_1583 + 26 s_1591 in the cytoplasm. r_KLMA_60256_peptide_translation, no gene assigned.
- 871 ATP + 1742 H2O + 871 GTP + 20 Val-tRNA(Val) + 32 Ile-tRNA(Ile) + 47 Leu-tRNA(Leu) + 6 Trp-tRNA(Trp) + 12 Met-tRNA(Met) + 8 Cys-tRNA(Cys) + 11 His-tRNA(His) + 18 Tyr-tRNA(Tyr) + 11 Ala-tRNA(Ala) + 23 Asn-tRNA(Asn) + 18 Gln-tRNA(Gln) + 20 Gly-tRNA(Gly) + 33 Lys-tRNA(Lys) + 23 Phe-tRNA(Phe) + 15 Pro-tRNA(Pro) + 49 Ser-tRNA(Ser) + 22 Thr-tRNA(Thr) + 23 Asp-tRNA(Asp) + 22 s_0428 + 22 s_0748 → 1742 H+ + 871 ADP + 1742 phosphate + 871 GDP + 20 tRNA(Val), cytoplasmic + 32 tRNA(Ile), cytoplasmic + 47 tRNA(Leu), cytoplasmic + 6 tRNA(Trp), cytoplasmic + 12 tRNA(Met), cytoplasmic + 8 tRNA(Cys), cytoplasmic + 11 tRNA(His), cytoplasmic + 18 tRNA(Tyr), cytoplasmic + 11 tRNA(Ala), cytoplasmic + 23 tRNA(Asn), cytoplasmic + 18 tRNA(Gln), cytoplasmic + 20 tRNA(Gly), cytoplasmic + 33 tRNA(Lys), cytoplasmic + 23 tRNA(Phe), cytoplasmic + 15 tRNA(Pro), cytoplasmic + 49 tRNA(Ser), cytoplasmic + 22 tRNA(Thr), cytoplasmic + 23 tRNA(Asp), cytoplasmic + KLMA 60260 peptide + 22 s_1583 + 22 s_1591 in the cytoplasm. r_KLMA_60260_peptide_translation, no gene assigned.
- 479 ATP + 958 H2O + 479 GTP + 14 Val-tRNA(Val) + 20 Ile-tRNA(Ile) + 22 Leu-tRNA(Leu) + 3 Trp-tRNA(Trp) + 4 Met-tRNA(Met) + 3 Cys-tRNA(Cys) + 6 His-tRNA(His) + 9 Tyr-tRNA(Tyr) + 17 Ala-tRNA(Ala) + 10 Asn-tRNA(Asn) + Gln-tRNA(Gln) + 10 Gly-tRNA(Gly) + 17 Lys-tRNA(Lys) + 13 Phe-tRNA(Phe) + 7 Pro-tRNA(Pro) + 14 Ser-tRNA(Ser) + 13 Thr-tRNA(Thr) + 24 Asp-tRNA(Asp) + 12 s_0428 + 20 s_0748 → 958 H+ + 479 ADP + 958 phosphate + 479 GDP + 14 tRNA(Val), cytoplasmic + 20 tRNA(Ile), cytoplasmic + 22 tRNA(Leu), cytoplasmic + 3 tRNA(Trp), cytoplasmic + 4 tRNA(Met), cytoplasmic + 3 tRNA(Cys), cytoplasmic + 6 tRNA(His), cytoplasmic + 9 tRNA(Tyr), cytoplasmic + 17 tRNA(Ala), cytoplasmic + 10 tRNA(Asn), cytoplasmic + tRNA(Gln), cytoplasmic + 10 tRNA(Gly), cytoplasmic + 17 tRNA(Lys), cytoplasmic + 13 tRNA(Phe), cytoplasmic + 7 tRNA(Pro), cytoplasmic + 14 tRNA(Ser), cytoplasmic + 13 tRNA(Thr), cytoplasmic + 24 tRNA(Asp), cytoplasmic + KLMA 60261 peptide + 12 s_1583 + 20 s_1591 in the cytoplasm. r_KLMA_60261_peptide_translation, no gene assigned.
- 785 ATP + 1570 H2O + 785 GTP + 33 Val-tRNA(Val) + 29 Ile-tRNA(Ile) + 44 Leu-tRNA(Leu) + 6 Trp-tRNA(Trp) + 13 Met-tRNA(Met) + 5 Cys-tRNA(Cys) + 13 His-tRNA(His) + 17 Tyr-tRNA(Tyr) + 15 Ala-tRNA(Ala) + 16 Asn-tRNA(Asn) + 12 Gln-tRNA(Gln) + 25 Gly-tRNA(Gly) + 15 Lys-tRNA(Lys) + 43 Phe-tRNA(Phe) + 16 Pro-tRNA(Pro) + 30 Ser-tRNA(Ser) + 20 Thr-tRNA(Thr) + 10 Asp-tRNA(Asp) + 9 s_0428 + 21 s_0748 → 1570 H+ + 785 ADP + 1570 phosphate + 785 GDP + 33 tRNA(Val), cytoplasmic + 29 tRNA(Ile), cytoplasmic + 44 tRNA(Leu), cytoplasmic + 6 tRNA(Trp), cytoplasmic + 13 tRNA(Met), cytoplasmic + 5 tRNA(Cys), cytoplasmic + 13 tRNA(His), cytoplasmic + 17 tRNA(Tyr), cytoplasmic + 15 tRNA(Ala), cytoplasmic + 16 tRNA(Asn), cytoplasmic + 12 tRNA(Gln), cytoplasmic + 25 tRNA(Gly), cytoplasmic + 15 tRNA(Lys), cytoplasmic + 43 tRNA(Phe), cytoplasmic + 16 tRNA(Pro), cytoplasmic + 30 tRNA(Ser), cytoplasmic + 20 tRNA(Thr), cytoplasmic + 10 tRNA(Asp), cytoplasmic + KLMA 60263 peptide + 9 s_1583 + 21 s_1591 in the cytoplasm. r_KLMA_60263_peptide_translation, no gene assigned.
- 763 ATP + 1526 H2O + 763 GTP + 32 Val-tRNA(Val) + 24 Ile-tRNA(Ile) + 32 Leu-tRNA(Leu) + 6 Trp-tRNA(Trp) + 7 Met-tRNA(Met) + 3 Cys-tRNA(Cys) + 3 His-tRNA(His) + 11 Tyr-tRNA(Tyr) + 23 Ala-tRNA(Ala) + 24 Asn-tRNA(Asn) + 12 Gln-tRNA(Gln) + 27 Gly-tRNA(Gly) + 34 Lys-tRNA(Lys) + 10 Phe-tRNA(Phe) + 17 Pro-tRNA(Pro) + 36 Ser-tRNA(Ser) + 23 Thr-tRNA(Thr) + 21 Asp-tRNA(Asp) + 14 s_0428 + 22 s_0748 → 1526 H+ + 763 ADP + 1526 phosphate + 763 GDP + 32 tRNA(Val), cytoplasmic + 24 tRNA(Ile), cytoplasmic + 32 tRNA(Leu), cytoplasmic + 6 tRNA(Trp), cytoplasmic + 7 tRNA(Met), cytoplasmic + 3 tRNA(Cys), cytoplasmic + 3 tRNA(His), cytoplasmic + 11 tRNA(Tyr), cytoplasmic + 23 tRNA(Ala), cytoplasmic + 24 tRNA(Asn), cytoplasmic + 12 tRNA(Gln), cytoplasmic + 27 tRNA(Gly), cytoplasmic + 34 tRNA(Lys), cytoplasmic + 10 tRNA(Phe), cytoplasmic + 17 tRNA(Pro), cytoplasmic + 36 tRNA(Ser), cytoplasmic + 23 tRNA(Thr), cytoplasmic + 21 tRNA(Asp), cytoplasmic + KLMA 60271 peptide + 14 s_1583 + 22 s_1591 in the cytoplasm. r_KLMA_60271_peptide_translation, no gene assigned.
- 897 ATP + 1794 H2O + 897 GTP + 31 Val-tRNA(Val) + 36 Ile-tRNA(Ile) + 50 Leu-tRNA(Leu) + 5 Trp-tRNA(Trp) + 10 Met-tRNA(Met) + 11 Cys-tRNA(Cys) + 11 His-tRNA(His) + 19 Tyr-tRNA(Tyr) + 26 Ala-tRNA(Ala) + 20 Asn-tRNA(Asn) + 11 Gln-tRNA(Gln) + 25 Gly-tRNA(Gly) + 31 Lys-tRNA(Lys) + 39 Phe-tRNA(Phe) + 16 Pro-tRNA(Pro) + 27 Ser-tRNA(Ser) + 32 Thr-tRNA(Thr) + 16 Asp-tRNA(Asp) + 14 s_0428 + 18 s_0748 → 1794 H+ + 897 ADP + 1794 phosphate + 897 GDP + 31 tRNA(Val), cytoplasmic + 36 tRNA(Ile), cytoplasmic + 50 tRNA(Leu), cytoplasmic + 5 tRNA(Trp), cytoplasmic + 10 tRNA(Met), cytoplasmic + 11 tRNA(Cys), cytoplasmic + 11 tRNA(His), cytoplasmic + 19 tRNA(Tyr), cytoplasmic + 26 tRNA(Ala), cytoplasmic + 20 tRNA(Asn), cytoplasmic + 11 tRNA(Gln), cytoplasmic + 25 tRNA(Gly), cytoplasmic + 31 tRNA(Lys), cytoplasmic + 39 tRNA(Phe), cytoplasmic + 16 tRNA(Pro), cytoplasmic + 27 tRNA(Ser), cytoplasmic + 32 tRNA(Thr), cytoplasmic + 16 tRNA(Asp), cytoplasmic + KLMA 60275 peptide + 14 s_1583 + 18 s_1591 in the cytoplasm. r_KLMA_60275_peptide_translation, no gene assigned.
- 729 ATP + 1458 H2O + 729 GTP + 33 Val-tRNA(Val) + 27 Ile-tRNA(Ile) + 27 Leu-tRNA(Leu) + 3 Trp-tRNA(Trp) + 4 Met-tRNA(Met) + 5 Cys-tRNA(Cys) + 7 His-tRNA(His) + 8 Tyr-tRNA(Tyr) + 26 Ala-tRNA(Ala) + 23 Asn-tRNA(Asn) + 12 Gln-tRNA(Gln) + 31 Gly-tRNA(Gly) + 22 Lys-tRNA(Lys) + 13 Phe-tRNA(Phe) + 11 Pro-tRNA(Pro) + 29 Ser-tRNA(Ser) + 23 Thr-tRNA(Thr) + 26 Asp-tRNA(Asp) + 12 s_0428 + 22 s_0748 → 1458 H+ + 729 ADP + 1458 phosphate + 729 GDP + 33 tRNA(Val), cytoplasmic + 27 tRNA(Ile), cytoplasmic + 27 tRNA(Leu), cytoplasmic + 3 tRNA(Trp), cytoplasmic + 4 tRNA(Met), cytoplasmic + 5 tRNA(Cys), cytoplasmic + 7 tRNA(His), cytoplasmic + 8 tRNA(Tyr), cytoplasmic + 26 tRNA(Ala), cytoplasmic + 23 tRNA(Asn), cytoplasmic + 12 tRNA(Gln), cytoplasmic + 31 tRNA(Gly), cytoplasmic + 22 tRNA(Lys), cytoplasmic + 13 tRNA(Phe), cytoplasmic + 11 tRNA(Pro), cytoplasmic + 29 tRNA(Ser), cytoplasmic + 23 tRNA(Thr), cytoplasmic + 26 tRNA(Asp), cytoplasmic + KLMA 60279 peptide + 12 s_1583 + 22 s_1591 in the cytoplasm. r_KLMA_60279_peptide_translation, no gene assigned.
- 773 ATP + 1546 H2O + 773 GTP + 23 Val-tRNA(Val) + 34 Ile-tRNA(Ile) + 37 Leu-tRNA(Leu) + 5 Trp-tRNA(Trp) + 7 Met-tRNA(Met) + 11 Cys-tRNA(Cys) + 9 His-tRNA(His) + 14 Tyr-tRNA(Tyr) + 19 Ala-tRNA(Ala) + 19 Asn-tRNA(Asn) + 11 Gln-tRNA(Gln) + 19 Gly-tRNA(Gly) + 21 Lys-tRNA(Lys) + 23 Phe-tRNA(Phe) + 17 Pro-tRNA(Pro) + 32 Ser-tRNA(Ser) + 20 Thr-tRNA(Thr) + 22 Asp-tRNA(Asp) + 15 s_0428 + 28 s_0748 → 1546 H+ + 773 ADP + 1546 phosphate + 773 GDP + 23 tRNA(Val), cytoplasmic + 34 tRNA(Ile), cytoplasmic + 37 tRNA(Leu), cytoplasmic + 5 tRNA(Trp), cytoplasmic + 7 tRNA(Met), cytoplasmic + 11 tRNA(Cys), cytoplasmic + 9 tRNA(His), cytoplasmic + 14 tRNA(Tyr), cytoplasmic + 19 tRNA(Ala), cytoplasmic + 19 tRNA(Asn), cytoplasmic + 11 tRNA(Gln), cytoplasmic + 19 tRNA(Gly), cytoplasmic + 21 tRNA(Lys), cytoplasmic + 23 tRNA(Phe), cytoplasmic + 17 tRNA(Pro), cytoplasmic + 32 tRNA(Ser), cytoplasmic + 20 tRNA(Thr), cytoplasmic + 22 tRNA(Asp), cytoplasmic + KLMA 60281 peptide + 15 s_1583 + 28 s_1591 in the cytoplasm. r_KLMA_60281_peptide_translation, no gene assigned.
- 1191 ATP + 2382 H2O + 1191 GTP + 35 Val-tRNA(Val) + 44 Ile-tRNA(Ile) + 45 Leu-tRNA(Leu) + 6 Trp-tRNA(Trp) + 13 Met-tRNA(Met) + 11 Cys-tRNA(Cys) + 16 His-tRNA(His) + 24 Tyr-tRNA(Tyr) + 30 Ala-tRNA(Ala) + 31 Asn-tRNA(Asn) + 16 Gln-tRNA(Gln) + 36 Gly-tRNA(Gly) + 51 Lys-tRNA(Lys) + 15 Phe-tRNA(Phe) + 36 Pro-tRNA(Pro) + 34 Ser-tRNA(Ser) + 33 Thr-tRNA(Thr) + 42 Asp-tRNA(Asp) + 33 s_0428 + 44 s_0748 → 2382 H+ + 1191 ADP + 2382 phosphate + 1191 GDP + 35 tRNA(Val), cytoplasmic + 44 tRNA(Ile), cytoplasmic + 45 tRNA(Leu), cytoplasmic + 6 tRNA(Trp), cytoplasmic + 13 tRNA(Met), cytoplasmic + 11 tRNA(Cys), cytoplasmic + 16 tRNA(His), cytoplasmic + 24 tRNA(Tyr), cytoplasmic + 30 tRNA(Ala), cytoplasmic + 31 tRNA(Asn), cytoplasmic + 16 tRNA(Gln), cytoplasmic + 36 tRNA(Gly), cytoplasmic + 51 tRNA(Lys), cytoplasmic + 15 tRNA(Phe), cytoplasmic + 36 tRNA(Pro), cytoplasmic + 34 tRNA(Ser), cytoplasmic + 33 tRNA(Thr), cytoplasmic + 42 tRNA(Asp), cytoplasmic + KLMA 60282 peptide + 33 s_1583 + 44 s_1591 in the cytoplasm. r_KLMA_60282_peptide_translation, no gene assigned.
- 2133 ATP + 4266 H2O + 2133 GTP + 54 Val-tRNA(Val) + 65 Ile-tRNA(Ile) + 109 Leu-tRNA(Leu) + 16 Trp-tRNA(Trp) + 17 Met-tRNA(Met) + 6 Cys-tRNA(Cys) + 18 His-tRNA(His) + 44 Tyr-tRNA(Tyr) + 47 Ala-tRNA(Ala) + 50 Asn-tRNA(Asn) + 58 Gln-tRNA(Gln) + 52 Gly-tRNA(Gly) + 108 Lys-tRNA(Lys) + 40 Phe-tRNA(Phe) + 31 Pro-tRNA(Pro) + 66 Ser-tRNA(Ser) + 53 Thr-tRNA(Thr) + 80 Asp-tRNA(Asp) + 59 s_0428 + 93 s_0748 → 4266 H+ + 2133 ADP + 4266 phosphate + 2133 GDP + 54 tRNA(Val), cytoplasmic + 65 tRNA(Ile), cytoplasmic + 109 tRNA(Leu), cytoplasmic + 16 tRNA(Trp), cytoplasmic + 17 tRNA(Met), cytoplasmic + 6 tRNA(Cys), cytoplasmic + 18 tRNA(His), cytoplasmic + 44 tRNA(Tyr), cytoplasmic + 47 tRNA(Ala), cytoplasmic + 50 tRNA(Asn), cytoplasmic + 58 tRNA(Gln), cytoplasmic + 52 tRNA(Gly), cytoplasmic + 108 tRNA(Lys), cytoplasmic + 40 tRNA(Phe), cytoplasmic + 31 tRNA(Pro), cytoplasmic + 66 tRNA(Ser), cytoplasmic + 53 tRNA(Thr), cytoplasmic + 80 tRNA(Asp), cytoplasmic + KLMA 60284 peptide + 59 s_1583 + 93 s_1591 in the cytoplasm. r_KLMA_60284_peptide_translation, no gene assigned.
- 821 ATP + 1642 H2O + 821 GTP + 31 Val-tRNA(Val) + 24 Ile-tRNA(Ile) + 28 Leu-tRNA(Leu) + 3 Trp-tRNA(Trp) + 7 Met-tRNA(Met) + 8 Cys-tRNA(Cys) + 8 His-tRNA(His) + 15 Tyr-tRNA(Tyr) + 31 Ala-tRNA(Ala) + 18 Asn-tRNA(Asn) + 15 Gln-tRNA(Gln) + 28 Gly-tRNA(Gly) + 21 Lys-tRNA(Lys) + 23 Phe-tRNA(Phe) + 27 Pro-tRNA(Pro) + 38 Ser-tRNA(Ser) + 28 Thr-tRNA(Thr) + 20 Asp-tRNA(Asp) + 15 s_0428 + 22 s_0748 → 1642 H+ + 821 ADP + 1642 phosphate + 821 GDP + 31 tRNA(Val), cytoplasmic + 24 tRNA(Ile), cytoplasmic + 28 tRNA(Leu), cytoplasmic + 3 tRNA(Trp), cytoplasmic + 7 tRNA(Met), cytoplasmic + 8 tRNA(Cys), cytoplasmic + 8 tRNA(His), cytoplasmic + 15 tRNA(Tyr), cytoplasmic + 31 tRNA(Ala), cytoplasmic + 18 tRNA(Asn), cytoplasmic + 15 tRNA(Gln), cytoplasmic + 28 tRNA(Gly), cytoplasmic + 21 tRNA(Lys), cytoplasmic + 23 tRNA(Phe), cytoplasmic + 27 tRNA(Pro), cytoplasmic + 38 tRNA(Ser), cytoplasmic + 28 tRNA(Thr), cytoplasmic + 20 tRNA(Asp), cytoplasmic + KLMA 60286 peptide + 15 s_1583 + 22 s_1591 in the cytoplasm. r_KLMA_60286_peptide_translation, no gene assigned.
- 365 ATP + 730 H2O + 365 GTP + 8 Val-tRNA(Val) + 17 Ile-tRNA(Ile) + 21 Leu-tRNA(Leu) + 4 Trp-tRNA(Trp) + 4 Met-tRNA(Met) + Cys-tRNA(Cys) + 4 His-tRNA(His) + 11 Tyr-tRNA(Tyr) + 14 Ala-tRNA(Ala) + 5 Asn-tRNA(Asn) + Gln-tRNA(Gln) + 12 Gly-tRNA(Gly) + 9 Lys-tRNA(Lys) + 8 Phe-tRNA(Phe) + 14 Pro-tRNA(Pro) + 16 Ser-tRNA(Ser) + 11 Thr-tRNA(Thr) + 7 Asp-tRNA(Asp) + 9 s_0428 + 6 s_0748 → 730 H+ + 365 ADP + 730 phosphate + 365 GDP + 8 tRNA(Val), cytoplasmic + 17 tRNA(Ile), cytoplasmic + 21 tRNA(Leu), cytoplasmic + 4 tRNA(Trp), cytoplasmic + 4 tRNA(Met), cytoplasmic + tRNA(Cys), cytoplasmic + 4 tRNA(His), cytoplasmic + 11 tRNA(Tyr), cytoplasmic + 14 tRNA(Ala), cytoplasmic + 5 tRNA(Asn), cytoplasmic + tRNA(Gln), cytoplasmic + 12 tRNA(Gly), cytoplasmic + 9 tRNA(Lys), cytoplasmic + 8 tRNA(Phe), cytoplasmic + 14 tRNA(Pro), cytoplasmic + 16 tRNA(Ser), cytoplasmic + 11 tRNA(Thr), cytoplasmic + 7 tRNA(Asp), cytoplasmic + KLMA 60294 peptide + 9 s_1583 + 6 s_1591 in the cytoplasm. r_KLMA_60294_peptide_translation, no gene assigned.
- 1001 ATP + 2002 H2O + 1001 GTP + 28 Val-tRNA(Val) + 30 Ile-tRNA(Ile) + 45 Leu-tRNA(Leu) + 6 Trp-tRNA(Trp) + 16 Met-tRNA(Met) + Cys-tRNA(Cys) + 12 His-tRNA(His) + 15 Tyr-tRNA(Tyr) + 24 Ala-tRNA(Ala) + 20 Asn-tRNA(Asn) + 22 Gln-tRNA(Gln) + 29 Gly-tRNA(Gly) + 49 Lys-tRNA(Lys) + 27 Phe-tRNA(Phe) + 19 Pro-tRNA(Pro) + 31 Ser-tRNA(Ser) + 30 Thr-tRNA(Thr) + 40 Asp-tRNA(Asp) + 18 s_0428 + 38 s_0748 → 2002 H+ + 1001 ADP + 2002 phosphate + 1001 GDP + 28 tRNA(Val), cytoplasmic + 30 tRNA(Ile), cytoplasmic + 45 tRNA(Leu), cytoplasmic + 6 tRNA(Trp), cytoplasmic + 16 tRNA(Met), cytoplasmic + tRNA(Cys), cytoplasmic + 12 tRNA(His), cytoplasmic + 15 tRNA(Tyr), cytoplasmic + 24 tRNA(Ala), cytoplasmic + 20 tRNA(Asn), cytoplasmic + 22 tRNA(Gln), cytoplasmic + 29 tRNA(Gly), cytoplasmic + 49 tRNA(Lys), cytoplasmic + 27 tRNA(Phe), cytoplasmic + 19 tRNA(Pro), cytoplasmic + 31 tRNA(Ser), cytoplasmic + 30 tRNA(Thr), cytoplasmic + 40 tRNA(Asp), cytoplasmic + KLMA 60301 peptide + 18 s_1583 + 38 s_1591 in the cytoplasm. r_KLMA_60301_peptide_translation, no gene assigned.
- 1007 ATP + 2014 H2O + 1007 GTP + 39 Val-tRNA(Val) + 34 Ile-tRNA(Ile) + 54 Leu-tRNA(Leu) + 3 Trp-tRNA(Trp) + 10 Met-tRNA(Met) + 5 Cys-tRNA(Cys) + 17 His-tRNA(His) + 10 Tyr-tRNA(Tyr) + 23 Ala-tRNA(Ala) + 36 Asn-tRNA(Asn) + 15 Gln-tRNA(Gln) + 32 Gly-tRNA(Gly) + 33 Lys-tRNA(Lys) + 21 Phe-tRNA(Phe) + 18 Pro-tRNA(Pro) + 41 Ser-tRNA(Ser) + 29 Thr-tRNA(Thr) + 31 Asp-tRNA(Asp) + 25 s_0428 + 27 s_0748 → 2014 H+ + 1007 ADP + 2014 phosphate + 1007 GDP + 39 tRNA(Val), cytoplasmic + 34 tRNA(Ile), cytoplasmic + 54 tRNA(Leu), cytoplasmic + 3 tRNA(Trp), cytoplasmic + 10 tRNA(Met), cytoplasmic + 5 tRNA(Cys), cytoplasmic + 17 tRNA(His), cytoplasmic + 10 tRNA(Tyr), cytoplasmic + 23 tRNA(Ala), cytoplasmic + 36 tRNA(Asn), cytoplasmic + 15 tRNA(Gln), cytoplasmic + 32 tRNA(Gly), cytoplasmic + 33 tRNA(Lys), cytoplasmic + 21 tRNA(Phe), cytoplasmic + 18 tRNA(Pro), cytoplasmic + 41 tRNA(Ser), cytoplasmic + 29 tRNA(Thr), cytoplasmic + 31 tRNA(Asp), cytoplasmic + KLMA 60317 peptide + 25 s_1583 + 27 s_1591 in the cytoplasm. r_KLMA_60317_peptide_translation, no gene assigned.
- 643 ATP + 1286 H2O + 643 GTP + 25 Val-tRNA(Val) + 30 Ile-tRNA(Ile) + 31 Leu-tRNA(Leu) + 9 Met-tRNA(Met) + 6 Cys-tRNA(Cys) + 7 His-tRNA(His) + 5 Tyr-tRNA(Tyr) + 33 Ala-tRNA(Ala) + 17 Asn-tRNA(Asn) + 5 Gln-tRNA(Gln) + 15 Gly-tRNA(Gly) + 22 Lys-tRNA(Lys) + 8 Phe-tRNA(Phe) + 11 Pro-tRNA(Pro) + 21 Ser-tRNA(Ser) + 15 Thr-tRNA(Thr) + 25 Asp-tRNA(Asp) + 20 s_0428 + 16 s_0748 → 1286 H+ + 643 ADP + 1286 phosphate + 643 GDP + 25 tRNA(Val), cytoplasmic + 30 tRNA(Ile), cytoplasmic + 31 tRNA(Leu), cytoplasmic + 9 tRNA(Met), cytoplasmic + 6 tRNA(Cys), cytoplasmic + 7 tRNA(His), cytoplasmic + 5 tRNA(Tyr), cytoplasmic + 33 tRNA(Ala), cytoplasmic + 17 tRNA(Asn), cytoplasmic + 5 tRNA(Gln), cytoplasmic + 15 tRNA(Gly), cytoplasmic + 22 tRNA(Lys), cytoplasmic + 8 tRNA(Phe), cytoplasmic + 11 tRNA(Pro), cytoplasmic + 21 tRNA(Ser), cytoplasmic + 15 tRNA(Thr), cytoplasmic + 25 tRNA(Asp), cytoplasmic + KLMA 60320 peptide + 20 s_1583 + 16 s_1591 in the cytoplasm. r_KLMA_60320_peptide_translation, no gene assigned.
- 1365 ATP + 2730 H2O + 1365 GTP + 57 Val-tRNA(Val) + 33 Ile-tRNA(Ile) + 57 Leu-tRNA(Leu) + 2 Trp-tRNA(Trp) + 21 Met-tRNA(Met) + 7 Cys-tRNA(Cys) + 19 His-tRNA(His) + 20 Tyr-tRNA(Tyr) + 40 Ala-tRNA(Ala) + 34 Asn-tRNA(Asn) + 19 Gln-tRNA(Gln) + 44 Gly-tRNA(Gly) + 28 Lys-tRNA(Lys) + 28 Phe-tRNA(Phe) + 40 Pro-tRNA(Pro) + 71 Ser-tRNA(Ser) + 46 Thr-tRNA(Thr) + 39 Asp-tRNA(Asp) + 40 s_0428 + 37 s_0748 → 2730 H+ + 1365 ADP + 2730 phosphate + 1365 GDP + 57 tRNA(Val), cytoplasmic + 33 tRNA(Ile), cytoplasmic + 57 tRNA(Leu), cytoplasmic + 2 tRNA(Trp), cytoplasmic + 21 tRNA(Met), cytoplasmic + 7 tRNA(Cys), cytoplasmic + 19 tRNA(His), cytoplasmic + 20 tRNA(Tyr), cytoplasmic + 40 tRNA(Ala), cytoplasmic + 34 tRNA(Asn), cytoplasmic + 19 tRNA(Gln), cytoplasmic + 44 tRNA(Gly), cytoplasmic + 28 tRNA(Lys), cytoplasmic + 28 tRNA(Phe), cytoplasmic + 40 tRNA(Pro), cytoplasmic + 71 tRNA(Ser), cytoplasmic + 46 tRNA(Thr), cytoplasmic + 39 tRNA(Asp), cytoplasmic + KLMA 60323 peptide + 40 s_1583 + 37 s_1591 in the cytoplasm. r_KLMA_60323_peptide_translation, no gene assigned.
- 1357 ATP + 2714 H2O + 1357 GTP + 48 Val-tRNA(Val) + 36 Ile-tRNA(Ile) + 54 Leu-tRNA(Leu) + 6 Trp-tRNA(Trp) + 19 Met-tRNA(Met) + 11 Cys-tRNA(Cys) + 18 His-tRNA(His) + 43 Tyr-tRNA(Tyr) + 46 Ala-tRNA(Ala) + 34 Asn-tRNA(Asn) + 20 Gln-tRNA(Gln) + 38 Gly-tRNA(Gly) + 44 Lys-tRNA(Lys) + 27 Phe-tRNA(Phe) + 45 Pro-tRNA(Pro) + 30 Ser-tRNA(Ser) + 46 Thr-tRNA(Thr) + 48 Asp-tRNA(Asp) + 28 s_0428 + 37 s_0748 → 2714 H+ + 1357 ADP + 2714 phosphate + 1357 GDP + 48 tRNA(Val), cytoplasmic + 36 tRNA(Ile), cytoplasmic + 54 tRNA(Leu), cytoplasmic + 6 tRNA(Trp), cytoplasmic + 19 tRNA(Met), cytoplasmic + 11 tRNA(Cys), cytoplasmic + 18 tRNA(His), cytoplasmic + 43 tRNA(Tyr), cytoplasmic + 46 tRNA(Ala), cytoplasmic + 34 tRNA(Asn), cytoplasmic + 20 tRNA(Gln), cytoplasmic + 38 tRNA(Gly), cytoplasmic + 44 tRNA(Lys), cytoplasmic + 27 tRNA(Phe), cytoplasmic + 45 tRNA(Pro), cytoplasmic + 30 tRNA(Ser), cytoplasmic + 46 tRNA(Thr), cytoplasmic + 48 tRNA(Asp), cytoplasmic + KLMA 60327 peptide + 28 s_1583 + 37 s_1591 in the cytoplasm. r_KLMA_60327_peptide_translation, no gene assigned.
- 1287 ATP + 2574 H2O + 1287 GTP + 50 Val-tRNA(Val) + 36 Ile-tRNA(Ile) + 63 Leu-tRNA(Leu) + 4 Trp-tRNA(Trp) + 16 Met-tRNA(Met) + 9 Cys-tRNA(Cys) + 14 His-tRNA(His) + 18 Tyr-tRNA(Tyr) + 45 Ala-tRNA(Ala) + 29 Asn-tRNA(Asn) + 21 Gln-tRNA(Gln) + 42 Gly-tRNA(Gly) + 42 Lys-tRNA(Lys) + 26 Phe-tRNA(Phe) + 39 Pro-tRNA(Pro) + 39 Ser-tRNA(Ser) + 33 Thr-tRNA(Thr) + 43 Asp-tRNA(Asp) + 34 s_0428 + 40 s_0748 → 2574 H+ + 1287 ADP + 2574 phosphate + 1287 GDP + 50 tRNA(Val), cytoplasmic + 36 tRNA(Ile), cytoplasmic + 63 tRNA(Leu), cytoplasmic + 4 tRNA(Trp), cytoplasmic + 16 tRNA(Met), cytoplasmic + 9 tRNA(Cys), cytoplasmic + 14 tRNA(His), cytoplasmic + 18 tRNA(Tyr), cytoplasmic + 45 tRNA(Ala), cytoplasmic + 29 tRNA(Asn), cytoplasmic + 21 tRNA(Gln), cytoplasmic + 42 tRNA(Gly), cytoplasmic + 42 tRNA(Lys), cytoplasmic + 26 tRNA(Phe), cytoplasmic + 39 tRNA(Pro), cytoplasmic + 39 tRNA(Ser), cytoplasmic + 33 tRNA(Thr), cytoplasmic + 43 tRNA(Asp), cytoplasmic + KLMA 60335 peptide + 34 s_1583 + 40 s_1591 in the cytoplasm. r_KLMA_60335_peptide_translation, no gene assigned.
- 751 ATP + 1502 H2O + 751 GTP + 22 Val-tRNA(Val) + 29 Ile-tRNA(Ile) + 32 Leu-tRNA(Leu) + 7 Trp-tRNA(Trp) + 11 Met-tRNA(Met) + 6 Cys-tRNA(Cys) + 12 His-tRNA(His) + 19 Tyr-tRNA(Tyr) + 30 Ala-tRNA(Ala) + 13 Asn-tRNA(Asn) + 12 Gln-tRNA(Gln) + 28 Gly-tRNA(Gly) + 22 Lys-tRNA(Lys) + 21 Phe-tRNA(Phe) + 18 Pro-tRNA(Pro) + 26 Ser-tRNA(Ser) + 19 Thr-tRNA(Thr) + 12 Asp-tRNA(Asp) + 21 s_0428 + 15 s_0748 → 1502 H+ + 751 ADP + 1502 phosphate + 751 GDP + 22 tRNA(Val), cytoplasmic + 29 tRNA(Ile), cytoplasmic + 32 tRNA(Leu), cytoplasmic + 7 tRNA(Trp), cytoplasmic + 11 tRNA(Met), cytoplasmic + 6 tRNA(Cys), cytoplasmic + 12 tRNA(His), cytoplasmic + 19 tRNA(Tyr), cytoplasmic + 30 tRNA(Ala), cytoplasmic + 13 tRNA(Asn), cytoplasmic + 12 tRNA(Gln), cytoplasmic + 28 tRNA(Gly), cytoplasmic + 22 tRNA(Lys), cytoplasmic + 21 tRNA(Phe), cytoplasmic + 18 tRNA(Pro), cytoplasmic + 26 tRNA(Ser), cytoplasmic + 19 tRNA(Thr), cytoplasmic + 12 tRNA(Asp), cytoplasmic + KLMA 60338 peptide + 21 s_1583 + 15 s_1591 in the cytoplasm. r_KLMA_60338_peptide_translation, no gene assigned.
- 825 ATP + 1650 H2O + 825 GTP + 27 Val-tRNA(Val) + 29 Ile-tRNA(Ile) + 44 Leu-tRNA(Leu) + 4 Trp-tRNA(Trp) + 7 Met-tRNA(Met) + 5 Cys-tRNA(Cys) + 15 His-tRNA(His) + 8 Tyr-tRNA(Tyr) + 16 Ala-tRNA(Ala) + 20 Asn-tRNA(Asn) + 12 Gln-tRNA(Gln) + 24 Gly-tRNA(Gly) + 26 Lys-tRNA(Lys) + 20 Phe-tRNA(Phe) + 26 Pro-tRNA(Pro) + 40 Ser-tRNA(Ser) + 31 Thr-tRNA(Thr) + 21 Asp-tRNA(Asp) + 20 s_0428 + 17 s_0748 → 1650 H+ + 825 ADP + 1650 phosphate + 825 GDP + 27 tRNA(Val), cytoplasmic + 29 tRNA(Ile), cytoplasmic + 44 tRNA(Leu), cytoplasmic + 4 tRNA(Trp), cytoplasmic + 7 tRNA(Met), cytoplasmic + 5 tRNA(Cys), cytoplasmic + 15 tRNA(His), cytoplasmic + 8 tRNA(Tyr), cytoplasmic + 16 tRNA(Ala), cytoplasmic + 20 tRNA(Asn), cytoplasmic + 12 tRNA(Gln), cytoplasmic + 24 tRNA(Gly), cytoplasmic + 26 tRNA(Lys), cytoplasmic + 20 tRNA(Phe), cytoplasmic + 26 tRNA(Pro), cytoplasmic + 40 tRNA(Ser), cytoplasmic + 31 tRNA(Thr), cytoplasmic + 21 tRNA(Asp), cytoplasmic + KLMA 60357 peptide + 20 s_1583 + 17 s_1591 in the cytoplasm. r_KLMA_60357_peptide_translation, no gene assigned.
- 1181 ATP + 2362 H2O + 1181 GTP + 40 Val-tRNA(Val) + 39 Ile-tRNA(Ile) + 74 Leu-tRNA(Leu) + 20 Trp-tRNA(Trp) + 21 Met-tRNA(Met) + 8 Cys-tRNA(Cys) + 13 His-tRNA(His) + 30 Tyr-tRNA(Tyr) + 31 Ala-tRNA(Ala) + 28 Asn-tRNA(Asn) + 10 Gln-tRNA(Gln) + 30 Gly-tRNA(Gly) + 26 Lys-tRNA(Lys) + 47 Phe-tRNA(Phe) + 28 Pro-tRNA(Pro) + 44 Ser-tRNA(Ser) + 22 Thr-tRNA(Thr) + 23 Asp-tRNA(Asp) + 34 s_0428 + 22 s_0748 → 2362 H+ + 1181 ADP + 2362 phosphate + 1181 GDP + 40 tRNA(Val), cytoplasmic + 39 tRNA(Ile), cytoplasmic + 74 tRNA(Leu), cytoplasmic + 20 tRNA(Trp), cytoplasmic + 21 tRNA(Met), cytoplasmic + 8 tRNA(Cys), cytoplasmic + 13 tRNA(His), cytoplasmic + 30 tRNA(Tyr), cytoplasmic + 31 tRNA(Ala), cytoplasmic + 28 tRNA(Asn), cytoplasmic + 10 tRNA(Gln), cytoplasmic + 30 tRNA(Gly), cytoplasmic + 26 tRNA(Lys), cytoplasmic + 47 tRNA(Phe), cytoplasmic + 28 tRNA(Pro), cytoplasmic + 44 tRNA(Ser), cytoplasmic + 22 tRNA(Thr), cytoplasmic + 23 tRNA(Asp), cytoplasmic + KLMA 60361 peptide + 34 s_1583 + 22 s_1591 in the cytoplasm. r_KLMA_60361_peptide_translation, no gene assigned.
- 247 ATP + 494 H2O + 247 GTP + 7 Val-tRNA(Val) + 7 Ile-tRNA(Ile) + 12 Leu-tRNA(Leu) + Trp-tRNA(Trp) + 5 Met-tRNA(Met) + Cys-tRNA(Cys) + 4 His-tRNA(His) + 8 Tyr-tRNA(Tyr) + 14 Ala-tRNA(Ala) + 5 Asn-tRNA(Asn) + 6 Gln-tRNA(Gln) + 7 Gly-tRNA(Gly) + 9 Lys-tRNA(Lys) + 6 Phe-tRNA(Phe) + 6 Pro-tRNA(Pro) + 7 Ser-tRNA(Ser) + 7 Thr-tRNA(Thr) + 4 Asp-tRNA(Asp) + 3 s_0428 + 4 s_0748 → 494 H+ + 247 ADP + 494 phosphate + 247 GDP + 7 tRNA(Val), cytoplasmic + 7 tRNA(Ile), cytoplasmic + 12 tRNA(Leu), cytoplasmic + tRNA(Trp), cytoplasmic + 5 tRNA(Met), cytoplasmic + tRNA(Cys), cytoplasmic + 4 tRNA(His), cytoplasmic + 8 tRNA(Tyr), cytoplasmic + 14 tRNA(Ala), cytoplasmic + 5 tRNA(Asn), cytoplasmic + 6 tRNA(Gln), cytoplasmic + 7 tRNA(Gly), cytoplasmic + 9 tRNA(Lys), cytoplasmic + 6 tRNA(Phe), cytoplasmic + 6 tRNA(Pro), cytoplasmic + 7 tRNA(Ser), cytoplasmic + 7 tRNA(Thr), cytoplasmic + 4 tRNA(Asp), cytoplasmic + KLMA 60370 peptide + 3 s_1583 + 4 s_1591 in the cytoplasm. r_KLMA_60370_peptide_translation, no gene assigned.
- 1287 ATP + 2574 H2O + 1287 GTP + 35 Val-tRNA(Val) + 42 Ile-tRNA(Ile) + 57 Leu-tRNA(Leu) + 13 Trp-tRNA(Trp) + 15 Met-tRNA(Met) + 9 Cys-tRNA(Cys) + 11 His-tRNA(His) + 18 Tyr-tRNA(Tyr) + 42 Ala-tRNA(Ala) + 37 Asn-tRNA(Asn) + 17 Gln-tRNA(Gln) + 40 Gly-tRNA(Gly) + 39 Lys-tRNA(Lys) + 32 Phe-tRNA(Phe) + 36 Pro-tRNA(Pro) + 45 Ser-tRNA(Ser) + 34 Thr-tRNA(Thr) + 47 Asp-tRNA(Asp) + 25 s_0428 + 49 s_0748 → 2574 H+ + 1287 ADP + 2574 phosphate + 1287 GDP + 35 tRNA(Val), cytoplasmic + 42 tRNA(Ile), cytoplasmic + 57 tRNA(Leu), cytoplasmic + 13 tRNA(Trp), cytoplasmic + 15 tRNA(Met), cytoplasmic + 9 tRNA(Cys), cytoplasmic + 11 tRNA(His), cytoplasmic + 18 tRNA(Tyr), cytoplasmic + 42 tRNA(Ala), cytoplasmic + 37 tRNA(Asn), cytoplasmic + 17 tRNA(Gln), cytoplasmic + 40 tRNA(Gly), cytoplasmic + 39 tRNA(Lys), cytoplasmic + 32 tRNA(Phe), cytoplasmic + 36 tRNA(Pro), cytoplasmic + 45 tRNA(Ser), cytoplasmic + 34 tRNA(Thr), cytoplasmic + 47 tRNA(Asp), cytoplasmic + KLMA 60378 peptide + 25 s_1583 + 49 s_1591 in the cytoplasm. r_KLMA_60378_peptide_translation, no gene assigned.
- 367 ATP + 734 H2O + 367 GTP + 12 Val-tRNA(Val) + 15 Ile-tRNA(Ile) + 11 Leu-tRNA(Leu) + 2 Trp-tRNA(Trp) + 5 Met-tRNA(Met) + 5 Cys-tRNA(Cys) + 6 His-tRNA(His) + 4 Tyr-tRNA(Tyr) + 3 Ala-tRNA(Ala) + 3 Asn-tRNA(Asn) + 6 Gln-tRNA(Gln) + 12 Gly-tRNA(Gly) + 15 Lys-tRNA(Lys) + 10 Phe-tRNA(Phe) + 7 Pro-tRNA(Pro) + 13 Ser-tRNA(Ser) + 11 Thr-tRNA(Thr) + 15 Asp-tRNA(Asp) + 11 s_0428 + 17 s_0748 → 734 H+ + 367 ADP + 734 phosphate + 367 GDP + 12 tRNA(Val), cytoplasmic + 15 tRNA(Ile), cytoplasmic + 11 tRNA(Leu), cytoplasmic + 2 tRNA(Trp), cytoplasmic + 5 tRNA(Met), cytoplasmic + 5 tRNA(Cys), cytoplasmic + 6 tRNA(His), cytoplasmic + 4 tRNA(Tyr), cytoplasmic + 3 tRNA(Ala), cytoplasmic + 3 tRNA(Asn), cytoplasmic + 6 tRNA(Gln), cytoplasmic + 12 tRNA(Gly), cytoplasmic + 15 tRNA(Lys), cytoplasmic + 10 tRNA(Phe), cytoplasmic + 7 tRNA(Pro), cytoplasmic + 13 tRNA(Ser), cytoplasmic + 11 tRNA(Thr), cytoplasmic + 15 tRNA(Asp), cytoplasmic + KLMA 60382 peptide + 11 s_1583 + 17 s_1591 in the cytoplasm. r_KLMA_60382_peptide_translation, no gene assigned.
- 799 ATP + 1598 H2O + 799 GTP + 40 Val-tRNA(Val) + 22 Ile-tRNA(Ile) + 30 Leu-tRNA(Leu) + 2 Trp-tRNA(Trp) + 5 Met-tRNA(Met) + 4 Cys-tRNA(Cys) + 6 His-tRNA(His) + 7 Tyr-tRNA(Tyr) + 55 Ala-tRNA(Ala) + 18 Asn-tRNA(Asn) + 14 Gln-tRNA(Gln) + 42 Gly-tRNA(Gly) + 25 Lys-tRNA(Lys) + 13 Phe-tRNA(Phe) + 18 Pro-tRNA(Pro) + 27 Ser-tRNA(Ser) + 20 Thr-tRNA(Thr) + 19 Asp-tRNA(Asp) + 13 s_0428 + 19 s_0748 → 1598 H+ + 799 ADP + 1598 phosphate + 799 GDP + 40 tRNA(Val), cytoplasmic + 22 tRNA(Ile), cytoplasmic + 30 tRNA(Leu), cytoplasmic + 2 tRNA(Trp), cytoplasmic + 5 tRNA(Met), cytoplasmic + 4 tRNA(Cys), cytoplasmic + 6 tRNA(His), cytoplasmic + 7 tRNA(Tyr), cytoplasmic + 55 tRNA(Ala), cytoplasmic + 18 tRNA(Asn), cytoplasmic + 14 tRNA(Gln), cytoplasmic + 42 tRNA(Gly), cytoplasmic + 25 tRNA(Lys), cytoplasmic + 13 tRNA(Phe), cytoplasmic + 18 tRNA(Pro), cytoplasmic + 27 tRNA(Ser), cytoplasmic + 20 tRNA(Thr), cytoplasmic + 19 tRNA(Asp), cytoplasmic + KLMA 60383 peptide + 13 s_1583 + 19 s_1591 in the cytoplasm. r_KLMA_60383_peptide_translation, no gene assigned.
- 1987 ATP + 3974 H2O + 1987 GTP + 46 Val-tRNA(Val) + 65 Ile-tRNA(Ile) + 117 Leu-tRNA(Leu) + 19 Trp-tRNA(Trp) + 14 Met-tRNA(Met) + 12 Cys-tRNA(Cys) + 36 His-tRNA(His) + 38 Tyr-tRNA(Tyr) + 43 Ala-tRNA(Ala) + 50 Asn-tRNA(Asn) + 40 Gln-tRNA(Gln) + 43 Gly-tRNA(Gly) + 74 Lys-tRNA(Lys) + 42 Phe-tRNA(Phe) + 46 Pro-tRNA(Pro) + 78 Ser-tRNA(Ser) + 63 Thr-tRNA(Thr) + 58 Asp-tRNA(Asp) + 41 s_0428 + 68 s_0748 → 3974 H+ + 1987 ADP + 3974 phosphate + 1987 GDP + 46 tRNA(Val), cytoplasmic + 65 tRNA(Ile), cytoplasmic + 117 tRNA(Leu), cytoplasmic + 19 tRNA(Trp), cytoplasmic + 14 tRNA(Met), cytoplasmic + 12 tRNA(Cys), cytoplasmic + 36 tRNA(His), cytoplasmic + 38 tRNA(Tyr), cytoplasmic + 43 tRNA(Ala), cytoplasmic + 50 tRNA(Asn), cytoplasmic + 40 tRNA(Gln), cytoplasmic + 43 tRNA(Gly), cytoplasmic + 74 tRNA(Lys), cytoplasmic + 42 tRNA(Phe), cytoplasmic + 46 tRNA(Pro), cytoplasmic + 78 tRNA(Ser), cytoplasmic + 63 tRNA(Thr), cytoplasmic + 58 tRNA(Asp), cytoplasmic + KLMA 60393 peptide + 41 s_1583 + 68 s_1591 in the cytoplasm. r_KLMA_60393_peptide_translation, no gene assigned.
- 1025 ATP + 2050 H2O + 1025 GTP + 31 Val-tRNA(Val) + 23 Ile-tRNA(Ile) + 32 Leu-tRNA(Leu) + 8 Trp-tRNA(Trp) + 11 Met-tRNA(Met) + 5 Cys-tRNA(Cys) + 18 His-tRNA(His) + 18 Tyr-tRNA(Tyr) + 39 Ala-tRNA(Ala) + 34 Asn-tRNA(Asn) + 30 Gln-tRNA(Gln) + 31 Gly-tRNA(Gly) + 30 Lys-tRNA(Lys) + 27 Phe-tRNA(Phe) + 36 Pro-tRNA(Pro) + 32 Ser-tRNA(Ser) + 25 Thr-tRNA(Thr) + 31 Asp-tRNA(Asp) + 26 s_0428 + 25 s_0748 → 2050 H+ + 1025 ADP + 2050 phosphate + 1025 GDP + 31 tRNA(Val), cytoplasmic + 23 tRNA(Ile), cytoplasmic + 32 tRNA(Leu), cytoplasmic + 8 tRNA(Trp), cytoplasmic + 11 tRNA(Met), cytoplasmic + 5 tRNA(Cys), cytoplasmic + 18 tRNA(His), cytoplasmic + 18 tRNA(Tyr), cytoplasmic + 39 tRNA(Ala), cytoplasmic + 34 tRNA(Asn), cytoplasmic + 30 tRNA(Gln), cytoplasmic + 31 tRNA(Gly), cytoplasmic + 30 tRNA(Lys), cytoplasmic + 27 tRNA(Phe), cytoplasmic + 36 tRNA(Pro), cytoplasmic + 32 tRNA(Ser), cytoplasmic + 25 tRNA(Thr), cytoplasmic + 31 tRNA(Asp), cytoplasmic + KLMA 60401 peptide + 26 s_1583 + 25 s_1591 in the cytoplasm. r_KLMA_60401_peptide_translation, no gene assigned.
- 747 ATP + 1494 H2O + 747 GTP + 17 Val-tRNA(Val) + 30 Ile-tRNA(Ile) + 36 Leu-tRNA(Leu) + 3 Trp-tRNA(Trp) + 7 Met-tRNA(Met) + 9 Cys-tRNA(Cys) + 10 His-tRNA(His) + 14 Tyr-tRNA(Tyr) + 17 Ala-tRNA(Ala) + 17 Asn-tRNA(Asn) + 6 Gln-tRNA(Gln) + 26 Gly-tRNA(Gly) + 21 Lys-tRNA(Lys) + 20 Phe-tRNA(Phe) + 15 Pro-tRNA(Pro) + 30 Ser-tRNA(Ser) + 26 Thr-tRNA(Thr) + 24 Asp-tRNA(Asp) + 18 s_0428 + 27 s_0748 → 1494 H+ + 747 ADP + 1494 phosphate + 747 GDP + 17 tRNA(Val), cytoplasmic + 30 tRNA(Ile), cytoplasmic + 36 tRNA(Leu), cytoplasmic + 3 tRNA(Trp), cytoplasmic + 7 tRNA(Met), cytoplasmic + 9 tRNA(Cys), cytoplasmic + 10 tRNA(His), cytoplasmic + 14 tRNA(Tyr), cytoplasmic + 17 tRNA(Ala), cytoplasmic + 17 tRNA(Asn), cytoplasmic + 6 tRNA(Gln), cytoplasmic + 26 tRNA(Gly), cytoplasmic + 21 tRNA(Lys), cytoplasmic + 20 tRNA(Phe), cytoplasmic + 15 tRNA(Pro), cytoplasmic + 30 tRNA(Ser), cytoplasmic + 26 tRNA(Thr), cytoplasmic + 24 tRNA(Asp), cytoplasmic + KLMA 60406 peptide + 18 s_1583 + 27 s_1591 in the cytoplasm. r_KLMA_60406_peptide_translation, no gene assigned.
- 973 ATP + 1946 H2O + 973 GTP + 34 Val-tRNA(Val) + 33 Ile-tRNA(Ile) + 46 Leu-tRNA(Leu) + 5 Trp-tRNA(Trp) + 15 Met-tRNA(Met) + 4 Cys-tRNA(Cys) + 10 His-tRNA(His) + 17 Tyr-tRNA(Tyr) + 32 Ala-tRNA(Ala) + 18 Asn-tRNA(Asn) + 13 Gln-tRNA(Gln) + 41 Gly-tRNA(Gly) + 40 Lys-tRNA(Lys) + 16 Phe-tRNA(Phe) + 24 Pro-tRNA(Pro) + 22 Ser-tRNA(Ser) + 33 Thr-tRNA(Thr) + 29 Asp-tRNA(Asp) + 15 s_0428 + 39 s_0748 → 1946 H+ + 973 ADP + 1946 phosphate + 973 GDP + 34 tRNA(Val), cytoplasmic + 33 tRNA(Ile), cytoplasmic + 46 tRNA(Leu), cytoplasmic + 5 tRNA(Trp), cytoplasmic + 15 tRNA(Met), cytoplasmic + 4 tRNA(Cys), cytoplasmic + 10 tRNA(His), cytoplasmic + 17 tRNA(Tyr), cytoplasmic + 32 tRNA(Ala), cytoplasmic + 18 tRNA(Asn), cytoplasmic + 13 tRNA(Gln), cytoplasmic + 41 tRNA(Gly), cytoplasmic + 40 tRNA(Lys), cytoplasmic + 16 tRNA(Phe), cytoplasmic + 24 tRNA(Pro), cytoplasmic + 22 tRNA(Ser), cytoplasmic + 33 tRNA(Thr), cytoplasmic + 29 tRNA(Asp), cytoplasmic + KLMA 60412 peptide + 15 s_1583 + 39 s_1591 in the cytoplasm. r_KLMA_60412_peptide_translation, no gene assigned.
- 1091 ATP + 2182 H2O + 1091 GTP + 29 Val-tRNA(Val) + 30 Ile-tRNA(Ile) + 47 Leu-tRNA(Leu) + 12 Trp-tRNA(Trp) + 6 Met-tRNA(Met) + 4 Cys-tRNA(Cys) + 10 His-tRNA(His) + 33 Tyr-tRNA(Tyr) + 21 Ala-tRNA(Ala) + 25 Asn-tRNA(Asn) + 23 Gln-tRNA(Gln) + 38 Gly-tRNA(Gly) + 38 Lys-tRNA(Lys) + 35 Phe-tRNA(Phe) + 32 Pro-tRNA(Pro) + 33 Ser-tRNA(Ser) + 34 Thr-tRNA(Thr) + 39 Asp-tRNA(Asp) + 21 s_0428 + 35 s_0748 → 2182 H+ + 1091 ADP + 2182 phosphate + 1091 GDP + 29 tRNA(Val), cytoplasmic + 30 tRNA(Ile), cytoplasmic + 47 tRNA(Leu), cytoplasmic + 12 tRNA(Trp), cytoplasmic + 6 tRNA(Met), cytoplasmic + 4 tRNA(Cys), cytoplasmic + 10 tRNA(His), cytoplasmic + 33 tRNA(Tyr), cytoplasmic + 21 tRNA(Ala), cytoplasmic + 25 tRNA(Asn), cytoplasmic + 23 tRNA(Gln), cytoplasmic + 38 tRNA(Gly), cytoplasmic + 38 tRNA(Lys), cytoplasmic + 35 tRNA(Phe), cytoplasmic + 32 tRNA(Pro), cytoplasmic + 33 tRNA(Ser), cytoplasmic + 34 tRNA(Thr), cytoplasmic + 39 tRNA(Asp), cytoplasmic + KLMA 60413 peptide + 21 s_1583 + 35 s_1591 in the cytoplasm. r_KLMA_60413_peptide_translation, no gene assigned.
- 1053 ATP + 2106 H2O + 1053 GTP + 43 Val-tRNA(Val) + 45 Ile-tRNA(Ile) + 54 Leu-tRNA(Leu) + 4 Trp-tRNA(Trp) + 24 Met-tRNA(Met) + 13 Cys-tRNA(Cys) + 10 His-tRNA(His) + 23 Tyr-tRNA(Tyr) + 47 Ala-tRNA(Ala) + 19 Asn-tRNA(Asn) + 11 Gln-tRNA(Gln) + 34 Gly-tRNA(Gly) + 35 Lys-tRNA(Lys) + 28 Phe-tRNA(Phe) + 15 Pro-tRNA(Pro) + 42 Ser-tRNA(Ser) + 25 Thr-tRNA(Thr) + 17 Asp-tRNA(Asp) + 14 s_0428 + 23 s_0748 → 2106 H+ + 1053 ADP + 2106 phosphate + 1053 GDP + 43 tRNA(Val), cytoplasmic + 45 tRNA(Ile), cytoplasmic + 54 tRNA(Leu), cytoplasmic + 4 tRNA(Trp), cytoplasmic + 24 tRNA(Met), cytoplasmic + 13 tRNA(Cys), cytoplasmic + 10 tRNA(His), cytoplasmic + 23 tRNA(Tyr), cytoplasmic + 47 tRNA(Ala), cytoplasmic + 19 tRNA(Asn), cytoplasmic + 11 tRNA(Gln), cytoplasmic + 34 tRNA(Gly), cytoplasmic + 35 tRNA(Lys), cytoplasmic + 28 tRNA(Phe), cytoplasmic + 15 tRNA(Pro), cytoplasmic + 42 tRNA(Ser), cytoplasmic + 25 tRNA(Thr), cytoplasmic + 17 tRNA(Asp), cytoplasmic + KLMA 60414 peptide + 14 s_1583 + 23 s_1591 in the cytoplasm. r_KLMA_60414_peptide_translation, no gene assigned.
- 1091 ATP + 2182 H2O + 1091 GTP + 33 Val-tRNA(Val) + 27 Ile-tRNA(Ile) + 46 Leu-tRNA(Leu) + 11 Trp-tRNA(Trp) + 5 Met-tRNA(Met) + 5 Cys-tRNA(Cys) + 11 His-tRNA(His) + 33 Tyr-tRNA(Tyr) + 24 Ala-tRNA(Ala) + 25 Asn-tRNA(Asn) + 22 Gln-tRNA(Gln) + 35 Gly-tRNA(Gly) + 40 Lys-tRNA(Lys) + 35 Phe-tRNA(Phe) + 31 Pro-tRNA(Pro) + 33 Ser-tRNA(Ser) + 33 Thr-tRNA(Thr) + 38 Asp-tRNA(Asp) + 20 s_0428 + 38 s_0748 → 2182 H+ + 1091 ADP + 2182 phosphate + 1091 GDP + 33 tRNA(Val), cytoplasmic + 27 tRNA(Ile), cytoplasmic + 46 tRNA(Leu), cytoplasmic + 11 tRNA(Trp), cytoplasmic + 5 tRNA(Met), cytoplasmic + 5 tRNA(Cys), cytoplasmic + 11 tRNA(His), cytoplasmic + 33 tRNA(Tyr), cytoplasmic + 24 tRNA(Ala), cytoplasmic + 25 tRNA(Asn), cytoplasmic + 22 tRNA(Gln), cytoplasmic + 35 tRNA(Gly), cytoplasmic + 40 tRNA(Lys), cytoplasmic + 35 tRNA(Phe), cytoplasmic + 31 tRNA(Pro), cytoplasmic + 33 tRNA(Ser), cytoplasmic + 33 tRNA(Thr), cytoplasmic + 38 tRNA(Asp), cytoplasmic + KLMA 60415 peptide + 20 s_1583 + 38 s_1591 in the cytoplasm. r_KLMA_60415_peptide_translation, no gene assigned.
- 1073 ATP + 2146 H2O + 1073 GTP + 44 Val-tRNA(Val) + 35 Ile-tRNA(Ile) + 41 Leu-tRNA(Leu) + 10 Trp-tRNA(Trp) + 23 Met-tRNA(Met) + 11 Cys-tRNA(Cys) + 10 His-tRNA(His) + 23 Tyr-tRNA(Tyr) + 38 Ala-tRNA(Ala) + 19 Asn-tRNA(Asn) + 19 Gln-tRNA(Gln) + 19 Gly-tRNA(Gly) + 44 Lys-tRNA(Lys) + 29 Phe-tRNA(Phe) + 29 Pro-tRNA(Pro) + 33 Ser-tRNA(Ser) + 27 Thr-tRNA(Thr) + 33 Asp-tRNA(Asp) + 18 s_0428 + 31 s_0748 → 2146 H+ + 1073 ADP + 2146 phosphate + 1073 GDP + 44 tRNA(Val), cytoplasmic + 35 tRNA(Ile), cytoplasmic + 41 tRNA(Leu), cytoplasmic + 10 tRNA(Trp), cytoplasmic + 23 tRNA(Met), cytoplasmic + 11 tRNA(Cys), cytoplasmic + 10 tRNA(His), cytoplasmic + 23 tRNA(Tyr), cytoplasmic + 38 tRNA(Ala), cytoplasmic + 19 tRNA(Asn), cytoplasmic + 19 tRNA(Gln), cytoplasmic + 19 tRNA(Gly), cytoplasmic + 44 tRNA(Lys), cytoplasmic + 29 tRNA(Phe), cytoplasmic + 29 tRNA(Pro), cytoplasmic + 33 tRNA(Ser), cytoplasmic + 27 tRNA(Thr), cytoplasmic + 33 tRNA(Asp), cytoplasmic + KLMA 60417 peptide + 18 s_1583 + 31 s_1591 in the cytoplasm. r_KLMA_60417_peptide_translation, no gene assigned.
- 1057 ATP + 2114 H2O + 1057 GTP + 38 Val-tRNA(Val) + 50 Ile-tRNA(Ile) + 80 Leu-tRNA(Leu) + 5 Trp-tRNA(Trp) + 15 Met-tRNA(Met) + 4 Cys-tRNA(Cys) + 7 His-tRNA(His) + 17 Tyr-tRNA(Tyr) + 34 Ala-tRNA(Ala) + 23 Asn-tRNA(Asn) + 9 Gln-tRNA(Gln) + 25 Gly-tRNA(Gly) + 26 Lys-tRNA(Lys) + 40 Phe-tRNA(Phe) + 27 Pro-tRNA(Pro) + 49 Ser-tRNA(Ser) + 29 Thr-tRNA(Thr) + 18 Asp-tRNA(Asp) + 13 s_0428 + 19 s_0748 → 2114 H+ + 1057 ADP + 2114 phosphate + 1057 GDP + 38 tRNA(Val), cytoplasmic + 50 tRNA(Ile), cytoplasmic + 80 tRNA(Leu), cytoplasmic + 5 tRNA(Trp), cytoplasmic + 15 tRNA(Met), cytoplasmic + 4 tRNA(Cys), cytoplasmic + 7 tRNA(His), cytoplasmic + 17 tRNA(Tyr), cytoplasmic + 34 tRNA(Ala), cytoplasmic + 23 tRNA(Asn), cytoplasmic + 9 tRNA(Gln), cytoplasmic + 25 tRNA(Gly), cytoplasmic + 26 tRNA(Lys), cytoplasmic + 40 tRNA(Phe), cytoplasmic + 27 tRNA(Pro), cytoplasmic + 49 tRNA(Ser), cytoplasmic + 29 tRNA(Thr), cytoplasmic + 18 tRNA(Asp), cytoplasmic + KLMA 60419 peptide + 13 s_1583 + 19 s_1591 in the cytoplasm. r_KLMA_60419_peptide_translation, no gene assigned.
- 989 ATP + 1978 H2O + 989 GTP + 41 Val-tRNA(Val) + 38 Ile-tRNA(Ile) + 41 Leu-tRNA(Leu) + Trp-tRNA(Trp) + 11 Met-tRNA(Met) + 4 Cys-tRNA(Cys) + 12 His-tRNA(His) + 14 Tyr-tRNA(Tyr) + 46 Ala-tRNA(Ala) + 15 Asn-tRNA(Asn) + 13 Gln-tRNA(Gln) + 54 Gly-tRNA(Gly) + 43 Lys-tRNA(Lys) + 15 Phe-tRNA(Phe) + 16 Pro-tRNA(Pro) + 28 Ser-tRNA(Ser) + 25 Thr-tRNA(Thr) + 22 Asp-tRNA(Asp) + 16 s_0428 + 39 s_0748 → 1978 H+ + 989 ADP + 1978 phosphate + 989 GDP + 41 tRNA(Val), cytoplasmic + 38 tRNA(Ile), cytoplasmic + 41 tRNA(Leu), cytoplasmic + tRNA(Trp), cytoplasmic + 11 tRNA(Met), cytoplasmic + 4 tRNA(Cys), cytoplasmic + 12 tRNA(His), cytoplasmic + 14 tRNA(Tyr), cytoplasmic + 46 tRNA(Ala), cytoplasmic + 15 tRNA(Asn), cytoplasmic + 13 tRNA(Gln), cytoplasmic + 54 tRNA(Gly), cytoplasmic + 43 tRNA(Lys), cytoplasmic + 15 tRNA(Phe), cytoplasmic + 16 tRNA(Pro), cytoplasmic + 28 tRNA(Ser), cytoplasmic + 25 tRNA(Thr), cytoplasmic + 22 tRNA(Asp), cytoplasmic + KLMA 60420 peptide + 16 s_1583 + 39 s_1591 in the cytoplasm. r_KLMA_60420_peptide_translation, no gene assigned.